Metabolic pathways - Cronobacter universalis (part 1 of 9)
KEGG pathway cui01100
Organism: Cronobacter universalis (Prokaryotes > Bacteria > Enterobacteria > Cronobacter)
The steps and any description are KEGG's general ones. This genome's genes are matched to them by orthology.
Only part of this genome's gene assignments is listed here.
Class: Pathway map

Fatty acid biosynthesis, elongation (module M00083, complete in this genome):
(1) Acetyl-[acyl-carrier protein] + Malonyl-[acyl-carrier protein] <=> Acetoacetyl-[acp]. Acetyl-[acyl-carrier protein] + Malonyl-[acyl-carrier protein] <=> Acetoacetyl-[acp] + CO2 + Acyl-carrier protein (R04355, EC 2.3.1.179, 2.3.1.41). Catalysed by 3-oxoacyl-[acyl-carrier-protein] synthase I: AFK65_13890; 3-oxoacyl-[acyl-carrier-protein] synthase II: AFK65_07735.
(2) Acetoacetyl-[acp] <=> (3R)-3-Hydroxybutanoyl-[acyl-carrier protein]. (3R)-3-Hydroxybutanoyl-[acyl-carrier protein] + NADP+ <=> Acetoacetyl-[acp] + NADPH + H+ (R04533, EC 1.1.1.100). Catalysed by 3-oxoacyl-[acyl-carrier protein] reductase: fabG (AFK65_07725), AFK65_12380, AFK65_12385.
(3) (3R)-3-Hydroxybutanoyl-[acyl-carrier protein] <=> But-2-enoyl-[acyl-carrier protein]. (3R)-3-Hydroxybutanoyl-[acyl-carrier protein] <=> But-2-enoyl-[acyl-carrier protein] + H2O (R04428, EC 4.2.1.59). Catalysed by 3-hydroxyacyl-[acyl-carrier protein] dehydratase / trans-2-decenoyl-[acyl-carrier protein] isomerase: AFK65_07185; 3-hydroxyacyl-[acyl-carrier-protein] dehydratase: AFK65_03990.
(4) But-2-enoyl-[acyl-carrier protein] <=> Butyryl-[acp]. Butyryl-[acp] + NAD+ <=> But-2-enoyl-[acyl-carrier protein] + NADH + H+ (R04429, EC 1.3.1.9). Catalysed by enoyl-[acyl-carrier protein] reductase I: AFK65_10970. Alternatively: Butyryl-[acp] + NADP+ <=> But-2-enoyl-[acyl-carrier protein] + NADPH + H+ (R04430, EC 1.3.1.10). Catalysed by enoyl-[acyl-carrier protein] reductase I: AFK65_10970.
(5) Butyryl-[acp] + Malonyl-[acyl-carrier protein] <=> 3-Oxohexanoyl-[acp]. Butyryl-[acp] + Malonyl-[acyl-carrier protein] <=> 3-Oxohexanoyl-[acp] + CO2 + Acyl-carrier protein (R04952, EC 2.3.1.179, 2.3.1.41). Catalysed by 3-oxoacyl-[acyl-carrier-protein] synthase I: AFK65_13890; 3-oxoacyl-[acyl-carrier-protein] synthase II: AFK65_07735.
(6) 3-Oxohexanoyl-[acp] <=> (3R)-3-Hydroxyhexanoyl-[acyl-carrier protein]. (3R)-3-Hydroxyhexanoyl-[acyl-carrier protein] + NADP+ <=> 3-Oxohexanoyl-[acp] + NADPH + H+ (R04953, EC 1.1.1.100). Catalysed by 3-oxoacyl-[acyl-carrier protein] reductase: fabG, AFK65_12380, AFK65_12385.
(7) (3R)-3-Hydroxyhexanoyl-[acyl-carrier protein] <=> trans-Hex-2-enoyl-[acp]. (3R)-3-Hydroxyhexanoyl-[acyl-carrier protein] <=> trans-Hex-2-enoyl-[acp] + H2O (R04954, EC 4.2.1.59). Catalysed by 3-hydroxyacyl-[acyl-carrier protein] dehydratase / trans-2-decenoyl-[acyl-carrier protein] isomerase: AFK65_07185; 3-hydroxyacyl-[acyl-carrier-protein] dehydratase: AFK65_03990.
(8) trans-Hex-2-enoyl-[acp] <=> Hexanoyl-[acp]. Hexanoyl-[acp] + NAD+ <=> trans-Hex-2-enoyl-[acp] + NADH + H+ (R04955, EC 1.3.1.9). Catalysed by enoyl-[acyl-carrier protein] reductase I: AFK65_10970. Alternatively: Hexanoyl-[acp] + NADP+ <=> trans-Hex-2-enoyl-[acp] + NADPH + H+ (R04956, EC 1.3.1.10). Catalysed by enoyl-[acyl-carrier protein] reductase I: AFK65_10970.
(9) Hexanoyl-[acp] + Malonyl-[acyl-carrier protein] <=> 3-Oxooctanoyl-[acp]. Hexanoyl-[acp] + Malonyl-[acyl-carrier protein] <=> 3-Oxooctanoyl-[acp] + CO2 + Acyl-carrier protein (R04957, EC 2.3.1.179, 2.3.1.41). Catalysed by 3-oxoacyl-[acyl-carrier-protein] synthase I: AFK65_13890; 3-oxoacyl-[acyl-carrier-protein] synthase II: AFK65_07735.
(10) 3-Oxooctanoyl-[acp] <=> (3R)-3-Hydroxyoctanoyl-[acyl-carrier protein]. (3R)-3-Hydroxyoctanoyl-[acyl-carrier protein] + NADP+ <=> 3-Oxooctanoyl-[acp] + NADPH + H+ (R04536, EC 1.1.1.100). Catalysed by 3-oxoacyl-[acyl-carrier protein] reductase: fabG, AFK65_12380, AFK65_12385.
(11) (3R)-3-Hydroxyoctanoyl-[acyl-carrier protein] <=> trans-Oct-2-enoyl-[acp]. (3R)-3-Hydroxyoctanoyl-[acyl-carrier protein] <=> trans-Oct-2-enoyl-[acp] + H2O (R04537, EC 4.2.1.59). Catalysed by 3-hydroxyacyl-[acyl-carrier protein] dehydratase / trans-2-decenoyl-[acyl-carrier protein] isomerase: AFK65_07185; 3-hydroxyacyl-[acyl-carrier-protein] dehydratase: AFK65_03990.
(12) trans-Oct-2-enoyl-[acp] <=> Octanoyl-[acp]. Octanoyl-[acp] + NAD+ <=> trans-Oct-2-enoyl-[acp] + NADH + H+ (R04958, EC 1.3.1.9). Catalysed by enoyl-[acyl-carrier protein] reductase I: AFK65_10970. Alternatively: Octanoyl-[acp] + NADP+ <=> trans-Oct-2-enoyl-[acp] + NADPH + H+ (R04959, EC 1.3.1.10). Catalysed by enoyl-[acyl-carrier protein] reductase I: AFK65_10970.
(13) Octanoyl-[acp] + Malonyl-[acyl-carrier protein] <=> 3-Oxodecanoyl-[acp]. Octanoyl-[acp] + Malonyl-[acyl-carrier protein] <=> 3-Oxodecanoyl-[acp] + CO2 + Acyl-carrier protein (R04960, EC 2.3.1.179, 2.3.1.41). Catalysed by 3-oxoacyl-[acyl-carrier-protein] synthase I: AFK65_13890; 3-oxoacyl-[acyl-carrier-protein] synthase II: AFK65_07735.
(14) 3-Oxodecanoyl-[acp] <=> (3R)-3-Hydroxydecanoyl-[acyl-carrier protein]. (3R)-3-Hydroxydecanoyl-[acyl-carrier protein] + NADP+ <=> 3-Oxodecanoyl-[acp] + NADPH (R04534, EC 1.1.1.100). Catalysed by 3-oxoacyl-[acyl-carrier protein] reductase: fabG, AFK65_12380, AFK65_12385.
(15) (3R)-3-Hydroxydecanoyl-[acyl-carrier protein] <=> trans-Dec-2-enoyl-[acp]. (3R)-3-Hydroxydecanoyl-[acyl-carrier protein] <=> trans-Dec-2-enoyl-[acp] + H2O (R04535, EC 4.2.1.59). Catalysed by 3-hydroxyacyl-[acyl-carrier protein] dehydratase / trans-2-decenoyl-[acyl-carrier protein] isomerase: AFK65_07185; 3-hydroxyacyl-[acyl-carrier-protein] dehydratase: AFK65_03990.
(16) trans-Dec-2-enoyl-[acp] <=> Decanoyl-[acp]. Decanoyl-[acp] + NAD+ <=> trans-Dec-2-enoyl-[acp] + NADH + H+ (R04961, EC 1.3.1.9). Catalysed by enoyl-[acyl-carrier protein] reductase I: AFK65_10970. Alternatively: Decanoyl-[acp] + NADP+ <=> trans-Dec-2-enoyl-[acp] + NADPH + H+ (R04962, EC 1.3.1.10). Catalysed by enoyl-[acyl-carrier protein] reductase I: AFK65_10970.
(17) Decanoyl-[acp] + Malonyl-[acyl-carrier protein] <=> 3-Oxododecanoyl-[acp]. Decanoyl-[acp] + Malonyl-[acyl-carrier protein] <=> 3-Oxododecanoyl-[acp] + CO2 + Acyl-carrier protein (R04963, EC 2.3.1.179, 2.3.1.41). Catalysed by 3-oxoacyl-[acyl-carrier-protein] synthase I: AFK65_13890; 3-oxoacyl-[acyl-carrier-protein] synthase II: AFK65_07735.
(18) 3-Oxododecanoyl-[acp] <=> (3R)-3-Hydroxydodecanoyl-[acyl-carrier protein]. (3R)-3-Hydroxydodecanoyl-[acyl-carrier protein] + NADP+ <=> 3-Oxododecanoyl-[acp] + NADPH + H+ (R04964, EC 1.1.1.100). Catalysed by 3-oxoacyl-[acyl-carrier protein] reductase: fabG, AFK65_12380, AFK65_12385.
(19) (3R)-3-Hydroxydodecanoyl-[acyl-carrier protein] <=> trans-Dodec-2-enoyl-[acp]. (3R)-3-Hydroxydodecanoyl-[acyl-carrier protein] <=> trans-Dodec-2-enoyl-[acp] + H2O (R04965, EC 4.2.1.59). Catalysed by 3-hydroxyacyl-[acyl-carrier protein] dehydratase / trans-2-decenoyl-[acyl-carrier protein] isomerase: AFK65_07185; 3-hydroxyacyl-[acyl-carrier-protein] dehydratase: AFK65_03990.
(20) trans-Dodec-2-enoyl-[acp] <=> Dodecanoyl-[acyl-carrier protein]. Dodecanoyl-[acyl-carrier protein] + NAD+ <=> trans-Dodec-2-enoyl-[acp] + NADH + H+ (R04724, EC 1.3.1.9). Catalysed by enoyl-[acyl-carrier protein] reductase I: AFK65_10970. Alternatively: Dodecanoyl-[acyl-carrier protein] + NADP+ <=> trans-Dodec-2-enoyl-[acp] + NADPH + H+ (R04725, EC 1.3.1.10). Catalysed by enoyl-[acyl-carrier protein] reductase I: AFK65_10970.
(21) Dodecanoyl-[acyl-carrier protein] + Malonyl-[acyl-carrier protein] <=> 3-Oxotetradecanoyl-[acp]. Dodecanoyl-[acyl-carrier protein] + Malonyl-[acyl-carrier protein] <=> 3-Oxotetradecanoyl-[acp] + CO2 + Acyl-carrier protein (R04726, EC 2.3.1.179, 2.3.1.41). Catalysed by 3-oxoacyl-[acyl-carrier-protein] synthase I: AFK65_13890; 3-oxoacyl-[acyl-carrier-protein] synthase II: AFK65_07735.
(22) 3-Oxotetradecanoyl-[acp] <=> (3R)-3-Hydroxytetradecanoyl-[acyl-carrier protein]. (3R)-3-Hydroxytetradecanoyl-[acyl-carrier protein] + NADP+ <=> 3-Oxotetradecanoyl-[acp] + NADPH + H+ (R04566, EC 1.1.1.100). Catalysed by 3-oxoacyl-[acyl-carrier protein] reductase: fabG, AFK65_12380, AFK65_12385.
(23) (3R)-3-Hydroxytetradecanoyl-[acyl-carrier protein] <=> trans-Tetradec-2-enoyl-[acp]. (3R)-3-Hydroxytetradecanoyl-[acyl-carrier protein] <=> trans-Tetradec-2-enoyl-[acp] + H2O (R04568, EC 4.2.1.59). Catalysed by 3-hydroxyacyl-[acyl-carrier protein] dehydratase / trans-2-decenoyl-[acyl-carrier protein] isomerase: AFK65_07185; 3-hydroxyacyl-[acyl-carrier-protein] dehydratase: AFK65_03990.
(24) trans-Tetradec-2-enoyl-[acp] <=> Tetradecanoyl-[acp]. Tetradecanoyl-[acp] + NAD+ <=> trans-Tetradec-2-enoyl-[acp] + NADH + H+ (R04966, EC 1.3.1.9). Catalysed by enoyl-[acyl-carrier protein] reductase I: AFK65_10970. Alternatively: Tetradecanoyl-[acp] + NADP+ <=> trans-Tetradec-2-enoyl-[acp] + NADPH + H+ (R04967, EC 1.3.1.10). Catalysed by enoyl-[acyl-carrier protein] reductase I: AFK65_10970.
(25) Tetradecanoyl-[acp] + Malonyl-[acyl-carrier protein] <=> 3-Oxohexadecanoyl-[acp]. Tetradecanoyl-[acp] + Malonyl-[acyl-carrier protein] <=> 3-Oxohexadecanoyl-[acp] + CO2 + Acyl-carrier protein (R04968, EC 2.3.1.179, 2.3.1.41). Catalysed by 3-oxoacyl-[acyl-carrier-protein] synthase I: AFK65_13890; 3-oxoacyl-[acyl-carrier-protein] synthase II: AFK65_07735.
(26) 3-Oxohexadecanoyl-[acp] <=> (3R)-3-Hydroxypalmitoyl-[acyl-carrier protein]. (3R)-3-Hydroxypalmitoyl-[acyl-carrier protein] + NADP+ <=> 3-Oxohexadecanoyl-[acp] + NADPH + H+ (R04543, EC 1.1.1.100). Catalysed by 3-oxoacyl-[acyl-carrier protein] reductase: fabG, AFK65_12380, AFK65_12385.
(27) (3R)-3-Hydroxypalmitoyl-[acyl-carrier protein] <=> trans-Hexadec-2-enoyl-[acp]. (3R)-3-Hydroxypalmitoyl-[acyl-carrier protein] <=> trans-Hexadec-2-enoyl-[acp] + H2O (R04544, EC 4.2.1.59). Catalysed by 3-hydroxyacyl-[acyl-carrier protein] dehydratase / trans-2-decenoyl-[acyl-carrier protein] isomerase: AFK65_07185; 3-hydroxyacyl-[acyl-carrier-protein] dehydratase: AFK65_03990.
(28) trans-Hexadec-2-enoyl-[acp] <=> Hexadecanoyl-[acp]. Hexadecanoyl-[acp] + NAD+ <=> trans-Hexadec-2-enoyl-[acp] + NADH + H+ (R04969, EC 1.3.1.9). Catalysed by enoyl-[acyl-carrier protein] reductase I: AFK65_10970. Alternatively: Hexadecanoyl-[acp] + NADP+ <=> trans-Hexadec-2-enoyl-[acp] + NADPH + H+ (R04970, EC 1.3.1.10). Catalysed by enoyl-[acyl-carrier protein] reductase I: AFK65_10970.

beta-Oxidation (module M00087, complete in this genome):
(1) Palmitoyl-CoA <=> trans-Hexadec-2-enoyl-CoA. Palmitoyl-CoA + FAD <=> trans-Hexadec-2-enoyl-CoA + FADH2 (R01279, EC 1.3.99.-). Catalysed by acyl-CoA dehydrogenase: fadE (AFK65_04195).
(2) trans-Hexadec-2-enoyl-CoA <=> (S)-3-Hydroxyhexadecanoyl-CoA. (S)-3-Hydroxyhexadecanoyl-CoA <=> trans-Hexadec-2-enoyl-CoA + H2O (R04738, EC 4.2.1.17). Catalysed by 3-hydroxyacyl-CoA dehydrogenase / enoyl-CoA hydratase / 3-hydroxybutyryl-CoA epimerase: fadJ (AFK65_13945); 3-hydroxyacyl-CoA dehydrogenase / enoyl-CoA hydratase / 3-hydroxybutyryl-CoA epimerase / enoyl-CoA isomerase: fadB (AFK65_01475).
(3) (S)-3-Hydroxyhexadecanoyl-CoA <=> 3-Oxopalmitoyl-CoA. (S)-3-Hydroxyhexadecanoyl-CoA + NAD+ <=> 3-Oxopalmitoyl-CoA + NADH + H+ (R04737, EC 1.1.1.35). Catalysed by 3-hydroxyacyl-CoA dehydrogenase / enoyl-CoA hydratase / 3-hydroxybutyryl-CoA epimerase: fadJ; 3-hydroxyacyl-CoA dehydrogenase / enoyl-CoA hydratase / 3-hydroxybutyryl-CoA epimerase / enoyl-CoA isomerase: fadB.
(4) 3-Oxopalmitoyl-CoA <=> Tetradecanoyl-CoA + Acetyl-CoA. Tetradecanoyl-CoA + Acetyl-CoA <=> CoA + 3-Oxopalmitoyl-CoA (R03991, EC 2.3.1.16). Catalysed by acetyl-CoA acyltransferase: fadA (AFK65_01470), fadI (AFK65_13950).
(5) Tetradecanoyl-CoA <=> trans-Tetradec-2-enoyl-CoA. Tetradecanoyl-CoA + FAD <=> trans-Tetradec-2-enoyl-CoA + FADH2 (R03990, EC 1.3.99.-). Catalysed by acyl-CoA dehydrogenase: fadE.
(6) trans-Tetradec-2-enoyl-CoA <=> (S)-3-Hydroxytetradecanoyl-CoA. (S)-3-Hydroxytetradecanoyl-CoA <=> trans-Tetradec-2-enoyl-CoA + H2O (R04740, EC 4.2.1.17). Catalysed by 3-hydroxyacyl-CoA dehydrogenase / enoyl-CoA hydratase / 3-hydroxybutyryl-CoA epimerase: fadJ; 3-hydroxyacyl-CoA dehydrogenase / enoyl-CoA hydratase / 3-hydroxybutyryl-CoA epimerase / enoyl-CoA isomerase: fadB.
(7) (S)-3-Hydroxytetradecanoyl-CoA <=> 3-Oxotetradecanoyl-CoA. (S)-3-Hydroxytetradecanoyl-CoA + NAD+ <=> 3-Oxotetradecanoyl-CoA + NADH (R04739, EC 1.1.1.35). Catalysed by 3-hydroxyacyl-CoA dehydrogenase / enoyl-CoA hydratase / 3-hydroxybutyryl-CoA epimerase: fadJ; 3-hydroxyacyl-CoA dehydrogenase / enoyl-CoA hydratase / 3-hydroxybutyryl-CoA epimerase / enoyl-CoA isomerase: fadB.
(8) 3-Oxotetradecanoyl-CoA <=> Lauroyl-CoA + Acetyl-CoA. Lauroyl-CoA + Acetyl-CoA <=> CoA + 3-Oxotetradecanoyl-CoA (R03858, EC 2.3.1.16). Catalysed by acetyl-CoA acyltransferase: fadA, fadI.
(9) Lauroyl-CoA <=> 2-trans-Dodecenoyl-CoA. Lauroyl-CoA + FAD <=> 2-trans-Dodecenoyl-CoA + FADH2 (R03857, EC 1.3.99.-). Catalysed by acyl-CoA dehydrogenase: fadE.
(10) 2-trans-Dodecenoyl-CoA <=> (S)-3-Hydroxydodecanoyl-CoA. (S)-3-Hydroxydodecanoyl-CoA <=> 2-trans-Dodecenoyl-CoA + H2O (R04170, EC 4.2.1.17). Catalysed by 3-hydroxyacyl-CoA dehydrogenase / enoyl-CoA hydratase / 3-hydroxybutyryl-CoA epimerase: fadJ; 3-hydroxyacyl-CoA dehydrogenase / enoyl-CoA hydratase / 3-hydroxybutyryl-CoA epimerase / enoyl-CoA isomerase: fadB.
(11) (S)-3-Hydroxydodecanoyl-CoA <=> 3-Oxododecanoyl-CoA. (S)-3-Hydroxydodecanoyl-CoA + NAD+ <=> 3-Oxododecanoyl-CoA + NADH + H+ (R04741, EC 1.1.1.35). Catalysed by 3-hydroxyacyl-CoA dehydrogenase / enoyl-CoA hydratase / 3-hydroxybutyryl-CoA epimerase: fadJ; 3-hydroxyacyl-CoA dehydrogenase / enoyl-CoA hydratase / 3-hydroxybutyryl-CoA epimerase / enoyl-CoA isomerase: fadB.
(12) 3-Oxododecanoyl-CoA <=> Decanoyl-CoA + Acetyl-CoA. Decanoyl-CoA + Acetyl-CoA <=> CoA + 3-Oxododecanoyl-CoA (R04742, EC 2.3.1.16). Catalysed by acetyl-CoA acyltransferase: fadA, fadI.
(13) Decanoyl-CoA <=> trans-Dec-2-enoyl-CoA. Decanoyl-CoA + FAD <=> trans-Dec-2-enoyl-CoA + FADH2 (R04754, EC 1.3.99.-). Catalysed by acyl-CoA dehydrogenase: fadE.
(14) trans-Dec-2-enoyl-CoA <=> (S)-Hydroxydecanoyl-CoA. (S)-Hydroxydecanoyl-CoA <=> trans-Dec-2-enoyl-CoA + H2O (R04744, EC 4.2.1.17). Catalysed by 3-hydroxyacyl-CoA dehydrogenase / enoyl-CoA hydratase / 3-hydroxybutyryl-CoA epimerase: fadJ; 3-hydroxyacyl-CoA dehydrogenase / enoyl-CoA hydratase / 3-hydroxybutyryl-CoA epimerase / enoyl-CoA isomerase: fadB.
(15) (S)-Hydroxydecanoyl-CoA <=> 3-Oxodecanoyl-CoA. Reaction R04743.
(16) 3-Oxodecanoyl-CoA <=> Octanoyl-CoA + Acetyl-CoA. Octanoyl-CoA + Acetyl-CoA <=> CoA + 3-Oxodecanoyl-CoA (R03778, EC 2.3.1.16). Catalysed by acetyl-CoA acyltransferase: fadA, fadI.
(17) Octanoyl-CoA <=> trans-Oct-2-enoyl-CoA. Octanoyl-CoA + FAD <=> trans-Oct-2-enoyl-CoA + FADH2 (R03777, EC 1.3.99.-). Catalysed by acyl-CoA dehydrogenase: fadE.
(18) trans-Oct-2-enoyl-CoA <=> (S)-3-Hydroxyoctanoyl-CoA. (S)-3-Hydroxyoctanoyl-CoA <=> trans-Oct-2-enoyl-CoA + H2O (R04746, EC 4.2.1.17). Catalysed by 3-hydroxyacyl-CoA dehydrogenase / enoyl-CoA hydratase / 3-hydroxybutyryl-CoA epimerase: fadJ; 3-hydroxyacyl-CoA dehydrogenase / enoyl-CoA hydratase / 3-hydroxybutyryl-CoA epimerase / enoyl-CoA isomerase: fadB.
(19) (S)-3-Hydroxyoctanoyl-CoA <=> 3-Oxooctanoyl-CoA. (S)-3-Hydroxyoctanoyl-CoA + NAD+ <=> 3-Oxooctanoyl-CoA + NADH + H+ (R04745, EC 1.1.1.35). Catalysed by 3-hydroxyacyl-CoA dehydrogenase / enoyl-CoA hydratase / 3-hydroxybutyryl-CoA epimerase: fadJ; 3-hydroxyacyl-CoA dehydrogenase / enoyl-CoA hydratase / 3-hydroxybutyryl-CoA epimerase / enoyl-CoA isomerase: fadB.
(20) 3-Oxooctanoyl-CoA <=> Hexanoyl-CoA + Acetyl-CoA. Hexanoyl-CoA + Acetyl-CoA <=> CoA + 3-Oxooctanoyl-CoA (R04747, EC 2.3.1.16). Catalysed by acetyl-CoA acyltransferase: fadA, fadI.
(21) Hexanoyl-CoA <=> trans-Hex-2-enoyl-CoA. Hexanoyl-CoA + FAD <=> trans-Hex-2-enoyl-CoA + FADH2 (R04751, EC 1.3.99.-). Catalysed by acyl-CoA dehydrogenase: fadE.
(22) trans-Hex-2-enoyl-CoA <=> (S)-Hydroxyhexanoyl-CoA. (S)-Hydroxyhexanoyl-CoA <=> trans-Hex-2-enoyl-CoA + H2O (R04749, EC 4.2.1.17). Catalysed by 3-hydroxyacyl-CoA dehydrogenase / enoyl-CoA hydratase / 3-hydroxybutyryl-CoA epimerase: fadJ; 3-hydroxyacyl-CoA dehydrogenase / enoyl-CoA hydratase / 3-hydroxybutyryl-CoA epimerase / enoyl-CoA isomerase: fadB.
(23) (S)-Hydroxyhexanoyl-CoA <=> 3-Oxohexanoyl-CoA. (S)-Hydroxyhexanoyl-CoA + NAD+ <=> 3-Oxohexanoyl-CoA + NADH + H+ (R04748, EC 1.1.1.35). Catalysed by 3-hydroxyacyl-CoA dehydrogenase / enoyl-CoA hydratase / 3-hydroxybutyryl-CoA epimerase: fadJ; 3-hydroxyacyl-CoA dehydrogenase / enoyl-CoA hydratase / 3-hydroxybutyryl-CoA epimerase / enoyl-CoA isomerase: fadB.
(24) 3-Oxohexanoyl-CoA <=> Butanoyl-CoA + Acetyl-CoA. Acetyl-CoA + Butanoyl-CoA <=> CoA + 3-Oxohexanoyl-CoA (R01177, EC 2.3.1.16, 2.3.1.9). Catalysed by acetyl-CoA C-acetyltransferase: AFK65_15840; acetyl-CoA acyltransferase: fadA, fadI.
(25) Butanoyl-CoA <=> Crotonoyl-CoA. Butanoyl-CoA + FAD <=> FADH2 + Crotonoyl-CoA (R01175, EC 1.3.99.-). Catalysed by acyl-CoA dehydrogenase: fadE.
(26) Crotonoyl-CoA <=> (S)-3-Hydroxybutanoyl-CoA. (S)-3-Hydroxybutanoyl-CoA <=> Crotonoyl-CoA + H2O (R03026, EC 4.2.1.17). Catalysed by 3-hydroxyacyl-CoA dehydrogenase / enoyl-CoA hydratase / 3-hydroxybutyryl-CoA epimerase: fadJ; 3-hydroxyacyl-CoA dehydrogenase / enoyl-CoA hydratase / 3-hydroxybutyryl-CoA epimerase / enoyl-CoA isomerase: fadB.
(27) (S)-3-Hydroxybutanoyl-CoA <=> Acetoacetyl-CoA. (S)-3-Hydroxybutanoyl-CoA + NAD+ <=> Acetoacetyl-CoA + NADH + H+ (R01975, EC 1.1.1.35). Catalysed by 3-hydroxyacyl-CoA dehydrogenase / enoyl-CoA hydratase / 3-hydroxybutyryl-CoA epimerase: fadJ; 3-hydroxyacyl-CoA dehydrogenase / enoyl-CoA hydratase / 3-hydroxybutyryl-CoA epimerase / enoyl-CoA isomerase: fadB.
(28) Acetoacetyl-CoA <=> Acetyl-CoA. 2 Acetyl-CoA <=> CoA + Acetoacetyl-CoA (R00238, EC 2.3.1.16, 2.3.1.9). Catalysed by acetyl-CoA C-acetyltransferase: AFK65_15840; acetyl-CoA acyltransferase: fadA, fadI.

Citrate cycle (TCA cycle, Krebs cycle) (module M00009, complete in this genome):
(1) Acetyl-CoA + Oxaloacetate <=> Citrate. Citrate + CoA <=> Acetyl-CoA + H2O + Oxaloacetate (R00351, EC 2.3.3.1). Catalysed by citrate synthase: gltA (AFK65_06090).
(2) Citrate <=> Isocitrate. Citrate <=> cis-Aconitate + H2O (R01325, EC 4.2.1.3). Catalysed by aconitate hydratase: AFK65_11055; aconitate hydratase 2 / 2-methylisocitrate dehydratase: AFK65_03735. Then: Isocitrate <=> cis-Aconitate + H2O (R01900, EC 4.2.1.3). Catalysed by aconitate hydratase: AFK65_11055; aconitate hydratase 2 / 2-methylisocitrate dehydratase: AFK65_03735. Alternatively: Citrate <=> Isocitrate (R01324, EC 4.2.1.3). Catalysed by aconitate hydratase: AFK65_11055; aconitate hydratase 2 / 2-methylisocitrate dehydratase: AFK65_03735.
(3) Isocitrate <=> 2-Oxoglutarate. Isocitrate + NADP+ <=> Oxalosuccinate + NADPH + H+ (R01899, EC 1.1.1.42). Catalysed by isocitrate dehydrogenase: AFK65_07930. Then: Oxalosuccinate <=> 2-Oxoglutarate + CO2 (R00268, EC 1.1.1.42). Catalysed by isocitrate dehydrogenase: AFK65_07930. Alternatively: Isocitrate + NADP+ <=> 2-Oxoglutarate + CO2 + NADPH + H+ (R00267, EC 1.1.1.42). Catalysed by isocitrate dehydrogenase: AFK65_07930.
(4) 2-Oxoglutarate + Enzyme N6-(lipoyl)lysine => [Dihydrolipoyllysine-residue succinyltransferase] S-succinyldihydrolipoyllysine. 2-Oxoglutarate + Thiamin diphosphate <=> 3-Carboxy-1-hydroxypropyl-ThPP + CO2 (R00621, EC 1.2.4.2). Catalysed by 2-oxoglutarate dehydrogenase E1 component: AFK65_06115. Then: 3-Carboxy-1-hydroxypropyl-ThPP + Enzyme N6-(lipoyl)lysine <=> [Dihydrolipoyllysine-residue succinyltransferase] S-succinyldihydrolipoyllysine + Thiamin diphosphate (R03316, EC 1.2.4.2). Catalysed by 2-oxoglutarate dehydrogenase E1 component: AFK65_06115. Alternatively: 2-Oxoglutarate + Enzyme N6-(lipoyl)lysine <=> [Dihydrolipoyllysine-residue succinyltransferase] S-succinyldihydrolipoyllysine + CO2 (R01700, EC 1.2.4.2). Catalysed by 2-oxoglutarate dehydrogenase E1 component: AFK65_06115.
(5) [Dihydrolipoyllysine-residue succinyltransferase] S-succinyldihydrolipoyllysine => Succinyl-CoA + Enzyme N6-(dihydrolipoyl)lysine. Succinyl-CoA + Enzyme N6-(dihydrolipoyl)lysine <=> CoA + [Dihydrolipoyllysine-residue succinyltransferase] S-succinyldihydrolipoyllysine (R02570, EC 2.3.1.61). Catalysed by 2-oxoglutarate dehydrogenase E2 component (dihydrolipoamide succinyltransferase): AFK65_06120.
(6) Enzyme N6-(dihydrolipoyl)lysine <=> Enzyme N6-(lipoyl)lysine. Enzyme N6-(dihydrolipoyl)lysine + NAD+ <=> Enzyme N6-(lipoyl)lysine + NADH + H+ (R07618, EC 1.8.1.4). Catalysed by dihydrolipoyl dehydrogenase: AFK65_03720.
(7) Succinyl-CoA <=> Succinate. ATP + Succinate + CoA <=> ADP + Orthophosphate + Succinyl-CoA (R00405, EC 6.2.1.5). Catalysed by succinyl-CoA synthetase alpha subunit: AFK65_06130; succinyl-CoA synthetase beta subunit: sucC (AFK65_06125).
(8) Succinate <=> Fumarate. Quinone + Succinate <=> Hydroquinone + Fumarate (R02164, EC 1.3.5.1). Catalysed by succinate dehydrogenase flavoprotein subunit: sdhA (AFK65_06105); succinate dehydrogenase iron-sulfur subunit: sdhB (AFK65_06110); succinate dehydrogenase cytochrome b subunit: sdhC (AFK65_06095); succinate dehydrogenase membrane anchor subunit: sdhD (AFK65_06100); succinate dehydrogenase flavoprotein subunit: AFK65_17295; succinate dehydrogenase iron-sulfur subunit: AFK65_17300; succinate dehydrogenase subunit C: AFK65_17305; succinate dehydrogenase subunit D: AFK65_17310.
(9) Fumarate <=> (S)-Malate. (S)-Malate <=> Fumarate + H2O (R01082, EC 4.2.1.2). Catalysed by fumarate hydratase, class I: AFK65_09120; fumarate hydratase, class II: fumC (AFK65_09125).
(10) (S)-Malate <=> Oxaloacetate. (S)-Malate + NAD+ <=> Oxaloacetate + NADH + H+ (R00342, EC 1.1.1.37). Catalysed by malate dehydrogenase: AFK65_01920. Alternatively: (S)-Malate + Quinone <=> Oxaloacetate + Hydroquinone (R00361, EC 1.1.5.4). Catalysed by malate dehydrogenase (quinone): AFK65_00705.

Tetrahydrofolate biosynthesis, GTP => THF (module M00126, complete in this genome):
(1) GTP <=> Formamidopyrimidine nucleoside triphosphate. GTP + H2O <=> Formamidopyrimidine nucleoside triphosphate (R00428, EC 3.5.4.16). Catalysed by GTP cyclohydrolase IA: folE (AFK65_13270).
(2) Formamidopyrimidine nucleoside triphosphate <=> 2,5-Diaminopyrimidine nucleoside triphosphate. Formamidopyrimidine nucleoside triphosphate + H2O <=> 2,5-Diaminopyrimidine nucleoside triphosphate + Formate (R05046, EC 3.5.4.16). Catalysed by GTP cyclohydrolase IA: folE.
(3) 2,5-Diaminopyrimidine nucleoside triphosphate <=> 2,5-Diamino-6-(5'-triphosphoryl-3',4'-trihydroxy-2'-oxopentyl)-amino-4-oxopyrimidine (R05048, EC 3.5.4.16). Catalysed by GTP cyclohydrolase IA: folE.
(4) 2,5-Diamino-6-(5'-triphosphoryl-3',4'-trihydroxy-2'-oxopentyl)-amino-4-oxopyrimidine <=> 7,8-Dihydroneopterin 3'-triphosphate. 7,8-Dihydroneopterin 3'-triphosphate + H2O <=> 2,5-Diamino-6-(5'-triphosphoryl-3',4'-trihydroxy-2'-oxopentyl)-amino-4-oxopyrimidine (R04639, EC 3.5.4.16). Catalysed by GTP cyclohydrolase IA: folE.
(5) 7,8-Dihydroneopterin 3'-triphosphate <=> Dihydroneopterin phosphate. 7,8-Dihydroneopterin 3'-triphosphate + H2O <=> Dihydroneopterin phosphate + Diphosphate (R04638, EC 3.6.1.67). Catalysed by dihydroneopterin triphosphate diphosphatase: nudB (AFK65_12000).
(6) Dihydroneopterin phosphate <=> 7,8-Dihydroneopterin. Reaction R04621.
(7) 7,8-Dihydroneopterin <=> 6-(Hydroxymethyl)-7,8-dihydropterin. 7,8-Dihydroneopterin <=> Glycolaldehyde + 6-(Hydroxymethyl)-7,8-dihydropterin (R03504, EC 4.1.2.25). Catalysed by 7,8-dihydroneopterin aldolase/epimerase/oxygenase: folB (AFK65_16330).
(8) 6-(Hydroxymethyl)-7,8-dihydropterin <=> 6-Hydroxymethyl-7,8-dihydropterin diphosphate. ATP + 6-(Hydroxymethyl)-7,8-dihydropterin <=> AMP + 6-Hydroxymethyl-7,8-dihydropterin diphosphate (R03503, EC 2.7.6.3). Catalysed by 2-amino-4-hydroxy-6-hydroxymethyldihydropteridine diphosphokinase: AFK65_03815.
(9) From the product of step 7: 6-(Hydroxymethyl)-7,8-dihydropterin <=> Dihydropteroate. 6-(Hydroxymethyl)-7,8-dihydropterin + 4-Aminobenzoate <=> Dihydropteroate + H2O (R03066, EC 2.5.1.15). Catalysed by dihydropteroate synthase: folP (AFK65_02155).
(10) From the product of step 8: 6-Hydroxymethyl-7,8-dihydropterin diphosphate <=> Dihydropteroate. 6-Hydroxymethyl-7,8-dihydropterin diphosphate + 4-Aminobenzoate <=> Diphosphate + Dihydropteroate (R03067, EC 2.5.1.15). Catalysed by dihydropteroate synthase: folP.
(11) Dihydropteroate <=> Dihydrofolate. ATP + Dihydropteroate + L-Glutamate <=> ADP + Orthophosphate + Dihydrofolate (R02237, EC 6.3.2.12, 6.3.2.17). Catalysed by dihydrofolate synthase / folylpolyglutamate synthase: AFK65_13850.
(12) Dihydrofolate <=> Tetrahydrofolate. Tetrahydrofolate + NAD+ <=> Dihydrofolate + NADH + H+ (R00936, EC 1.5.1.3). Catalysed by dihydrofolate reductase: folA (AFK65_03400); dihydromonapterin reductase / dihydrofolate reductase: AFK65_09155. Alternatively: Tetrahydrofolate + NADP+ <=> Dihydrofolate + NADPH + H+ (R00939, EC 1.5.1.3). Catalysed by dihydrofolate reductase: folA; dihydromonapterin reductase / dihydrofolate reductase: AFK65_09155.

De novo purine biosynthesis, PRPP + glutamine => IMP (module M00048, complete in this genome):
(1) 5-Phospho-alpha-D-ribose 1-diphosphate + L-Glutamine <=> 5-Phosphoribosylamine. 5-Phosphoribosylamine + Diphosphate + L-Glutamate <=> L-Glutamine + 5-Phospho-alpha-D-ribose 1-diphosphate + H2O (R01072, EC 2.4.2.14). Catalysed by amidophosphoribosyltransferase: AFK65_13835.
(2) 5-Phosphoribosylamine <=> 5'-Phosphoribosylglycinamide. ATP + 5-Phosphoribosylamine + Glycine <=> ADP + Orthophosphate + 5'-Phosphoribosylglycinamide (R04144, EC 6.3.4.13). Catalysed by phosphoribosylamine---glycine ligase: AFK65_01690.
(3) 5'-Phosphoribosylglycinamide <=> 5'-Phosphoribosyl-N-formylglycinamide. 10-Formyltetrahydrofolate + 5'-Phosphoribosylglycinamide <=> Tetrahydrofolate + 5'-Phosphoribosyl-N-formylglycinamide (R04325, EC 2.1.2.2). Catalysed by phosphoribosylglycinamide formyltransferase 1: purN (AFK65_14525). Alternatively: Formate + ATP + 5'-Phosphoribosylglycinamide <=> ADP + Orthophosphate + 5'-Phosphoribosyl-N-formylglycinamide (R06974, EC 6.3.1.21). Catalysed by phosphoribosylglycinamide formyltransferase 2: AFK65_11925.
(4) 5'-Phosphoribosyl-N-formylglycinamide <=> 2-(Formamido)-N1-(5'-phosphoribosyl)acetamidine. ATP + 5'-Phosphoribosyl-N-formylglycinamide + L-Glutamine + H2O <=> ADP + Orthophosphate + 2-(Formamido)-N1-(5'-phosphoribosyl)acetamidine + L-Glutamate (R04463, EC 6.3.5.3). Catalysed by phosphoribosylformylglycinamidine synthase: AFK65_14790.
(5) 2-(Formamido)-N1-(5'-phosphoribosyl)acetamidine <=> Aminoimidazole ribotide. ATP + 2-(Formamido)-N1-(5'-phosphoribosyl)acetamidine <=> ADP + Orthophosphate + Aminoimidazole ribotide (R04208, EC 6.3.3.1). Catalysed by phosphoribosylformylglycinamidine cyclo-ligase: AFK65_14520.
(6) Aminoimidazole ribotide <=> 5-Carboxyamino-1-(5-phospho-D-ribosyl)imidazole. ATP + Aminoimidazole ribotide + HCO3- <=> ADP + Orthophosphate + 5-Carboxyamino-1-(5-phospho-D-ribosyl)imidazole (R07404, EC 6.3.4.18). Catalysed by 5-(carboxyamino)imidazole ribonucleotide synthase: AFK65_05415.
(7) 5-Carboxyamino-1-(5-phospho-D-ribosyl)imidazole <=> 1-(5-Phospho-D-ribosyl)-5-amino-4-imidazolecarboxylate (R07405, EC 5.4.99.18). Catalysed by 5-(carboxyamino)imidazole ribonucleotide mutase: purE (AFK65_05420).
(8) 1-(5-Phospho-D-ribosyl)-5-amino-4-imidazolecarboxylate <=> 1-(5'-Phosphoribosyl)-5-amino-4-(N-succinocarboxamide)-imidazole. ATP + 1-(5-Phospho-D-ribosyl)-5-amino-4-imidazolecarboxylate + L-Aspartate <=> ADP + Orthophosphate + 1-(5'-Phosphoribosyl)-5-amino-4-(N-succinocarboxamide)-imidazole (R04591, EC 6.3.2.6). Catalysed by phosphoribosylaminoimidazole-succinocarboxamide synthase: AFK65_14465.
(9) 1-(5'-Phosphoribosyl)-5-amino-4-(N-succinocarboxamide)-imidazole <=> 1-(5'-Phosphoribosyl)-5-amino-4-imidazolecarboxamide. 1-(5'-Phosphoribosyl)-5-amino-4-(N-succinocarboxamide)-imidazole <=> Fumarate + 1-(5'-Phosphoribosyl)-5-amino-4-imidazolecarboxamide (R04559, EC 4.3.2.2). Catalysed by adenylosuccinate lyase: AFK65_07900.
(10) 1-(5'-Phosphoribosyl)-5-amino-4-imidazolecarboxamide <=> 1-(5'-Phosphoribosyl)-5-formamido-4-imidazolecarboxamide. 10-Formyltetrahydrofolate + 1-(5'-Phosphoribosyl)-5-amino-4-imidazolecarboxamide <=> Tetrahydrofolate + 1-(5'-Phosphoribosyl)-5-formamido-4-imidazolecarboxamide (R04560, EC 2.1.2.3). Catalysed by phosphoribosylaminoimidazolecarboxamide formyltransferase / IMP cyclohydrolase: purH (AFK65_01695).
(11) 1-(5'-Phosphoribosyl)-5-formamido-4-imidazolecarboxamide <=> IMP. IMP + H2O <=> 1-(5'-Phosphoribosyl)-5-formamido-4-imidazolecarboxamide (R01127, EC 3.5.4.10). Catalysed by phosphoribosylaminoimidazolecarboxamide formyltransferase / IMP cyclohydrolase: purH.
